One subsystem of AGORA2 Clostridium botulinum E3 str Alaska E43, a genome-scale metabolic model of Clostridium botulinum E3 str Alaska E43, version 2.01: 4 reactions and 5 genes.

- Dimethylallyl diphosphate + Isopentenyl diphosphate -> Geranyl diphosphate + Diphosphate in the cytosol. Dimethylallyltranstransferase (EC 2.5.1.1), encoded by unknown genes and CLH_RS10450.
- Geranyl diphosphate + Isopentenyl diphosphate -> Farnesyl diphosphate + Diphosphate in the cytosol. Geranyltranstransferase (EC 2.5.1.10), encoded by (CLH_RS10450 and unknown genes or CLH_RS10450.
- Farnesyl diphosphate + Isopentenyl diphosphate -> Diphosphate + trans,trans,cis-Geranylgeranyl diphosphate in the cytosol. Farnesyltranstransferase (Trans, Trans, Cis-Geranylgeranyl Diphosphate-Generating) (EC 2.5.1.-), encoded by CLH_RS05880 or CLH_RS12780.
- H+ + NADH + O2 + squalene -> (S)-2,3-epoxysqualene + H2O + NAD+ in the cytosol. Squalene epoxidase (nad[c]), encoded by WP_012449730.1 or WP_012449941.1.

Subsystem: Cholesterol metabolism